BiGGr 562_63049: Membrane Lipid Metabolism
Organism: Escherichia coli (genome 562.63049)
29 reactions and 10 genes.
The model file names no subsystems; reactions are grouped by the subsystem or pathway that their identifiers have in BiGG, VMH, KEGG or MetaCyc, so a group may be only a fragment of its pathway.

reaction | equation | compartment | EC | gene rule | PMID
CTECOAI8: 3-cis-2-trans-enoyl-CoA isomerase | oleoyl-CoA(4-) ⇌ trans-2-octadecenoyl-CoA(4-) | cytosol | 5.3.3.8 | FCEPGJIK_01708 | -
ECOAH8: 3-hydroxyacyl-CoA dehydratase (3-hydroxyoctadecanoyl-CoA) | (3S)-3-hydroxyoctadecanoyl-CoA(4-) ⇌ water + trans-2-octadecenoyl-CoA(4-) | cytosol | 4.2.1.134, 4.2.1.17 | FCEPGJIK_03316 or FCEPGJIK_01708 | -
CTECOAI6: 3-cis-2-trans-enoyl-CoA isomerase | (9Z)-myristoleoyl-CoA(4-) ⇌ trans-tetradec-2-enoyl-CoA(4-) | cytosol | 5.3.3.8 | FCEPGJIK_01708 | -
ECOAH6: 3-hydroxyacyl-CoA dehydratase (3-hydroxytetradecanoyl-CoA) | (S)-3-hydroxytetradecanoyl-CoA(4-) ⇌ water + trans-tetradec-2-enoyl-CoA(4-) | cytosol | 4.2.1.17, 4.2.1.74 | FCEPGJIK_03316 or FCEPGJIK_01708 | -
CTECOAI7: 3-cis-2-trans-enoyl-CoA isomerase | palmitoleoyl-CoA(4-) ⇌ (E)-hexadec-2-enoyl-CoA(4-) | cytosol | 5.3.3.8 | FCEPGJIK_01708 | -
ECOAH7: 3-hydroxyacyl-CoA dehydratase (3-hydroxyhexadecanoyl-CoA) | (S)-3-hydroxypalmitoyl-CoA(4-) ⇌ water + (E)-hexadec-2-enoyl-CoA(4-) | cytosol | 4.2.1.17, 4.2.1.74 | FCEPGJIK_03316 or FCEPGJIK_01708 | -
ECOAH4: 3-hydroxyacyl-CoA dehydratase (3-hydroxydecanoyl-CoA) | (S)-3-hydroxydecanoyl-CoA(4-) ⇌ trans-dec-2-enoyl-CoA(4-) + water | cytosol | 4.2.1.17, 4.2.1.74 | FCEPGJIK_03316 or FCEPGJIK_01708 | -
ACCOAC: acetyl-CoA carboxylase | acetyl-CoA(4-) + ATP(4-) + hydrogencarbonate → ADP(3-) + hydron + malonyl-CoA(5-) + hydrogenphosphate | cytosol | 6.4.1.2 | FCEPGJIK_03342 and FCEPGJIK_02347 and FCEPGJIK_02346 and FCEPGJIK_00882 | -
HACD6i: 3-hydroxyacyl-CoA dehydrogenase (3-oxotetradecanoyl-CoA) | 3-oxotetradecanoyl-CoA(4-) + hydron + NADH(2-) ⇌ (S)-3-hydroxytetradecanoyl-CoA(4-) + NAD(1-) | cytosol | 1.1.1.211, 1.1.1.35 | FCEPGJIK_01708 or FCEPGJIK_03316 | -
HACD4: 3-hydroxyacyl-CoA dehydrogenase (3-oxodecanoyl-CoA) | 3-oxodecanoyl-CoA(4-) + hydron + NADH(2-) ⇌ (S)-3-hydroxydecanoyl-CoA(4-) + NAD(1-) | cytosol | 1.1.1.211, 1.1.1.35 | FCEPGJIK_01708 or FCEPGJIK_03316 | -
HACD5: 3-hydroxyacyl-CoA dehydrogenase (3-oxododecanoyl-CoA) | 3-oxolauroyl-CoA(4-) + hydron + NADH(2-) ⇌ (S)-3-hydroxylauroyl-CoA(4-) + NAD(1-) | cytosol | 1.1.1.211, 1.1.1.35 | FCEPGJIK_01708 or FCEPGJIK_03316 | -
ECOAH5: 3-hydroxyacyl-CoA dehydratase (3-hydroxydodecanoyl-CoA) | (S)-3-hydroxylauroyl-CoA(4-) ⇌ trans-dodec-2-enoyl-CoA(4-) + water | cytosol | 4.2.1.17, 4.2.1.74 | FCEPGJIK_03316 or FCEPGJIK_01708 | -
HACD7: 3-hydroxyacyl-CoA dehydrogenase (3-oxohexadecanoyl-CoA) | 3-oxopalmitoyl-CoA(4-) + hydron + NADH(2-) ⇌ (S)-3-hydroxypalmitoyl-CoA(4-) + NAD(1-) | cytosol | 1.1.1.211, 1.1.1.35 | FCEPGJIK_03316 or FCEPGJIK_01708 | -
HACD1i: 3-hydroxyacyl-CoA dehydrogenase (acetoacetyl-CoA) | acetoacetyl-CoA(4-) + hydron + NADH(2-) ⇌ (S)-3-hydroxybutanoyl-CoA(4-) + NAD(1-) | cytosol | 1.1.1.35 | FCEPGJIK_01708 or FCEPGJIK_03316 | -
ECOAH1: 3-hydroxyacyl-CoA dehydratase (3-hydroxybutanoyl-CoA) | (S)-3-hydroxybutanoyl-CoA(4-) ⇌ crotonoyl-CoA(4-) + water | cytosol | 4.2.1.150, 4.2.1.17, 4.2.1.55 | FCEPGJIK_03316 or FCEPGJIK_01708 | -
HACD2i: 3-hydroxyacyl-CoA dehydrogenase (3-oxohexanoyl-CoA) | 3-oxohexanoyl-CoA(4-) + hydron + NADH(2-) ⇌ (S)-3-hydroxyhexanoyl-CoA(4-) + NAD(1-) | cytosol | 1.1.1.211, 1.1.1.35 | FCEPGJIK_01708 or FCEPGJIK_03316 | -
ECOAH2: 3-hydroxyacyl-CoA dehydratase (3-hydroxyhexanoyl-CoA) | (S)-3-hydroxyhexanoyl-CoA(4-) ⇌ water + trans-hex-2-enoyl-CoA(4-) | cytosol | 4.2.1.17, 4.2.1.74 | FCEPGJIK_03316 or FCEPGJIK_01708 | -
HACD3: 3-hydroxyacyl-CoA dehydrogenase (3-oxooctanoyl-CoA) | 3-oxooctanoyl-CoA(4-) + hydron + NADH(2-) ⇌ (S)-3-hydroxyoctanoyl-CoA(4-) + NAD(1-) | cytosol | 1.1.1.211, 1.1.1.35 | FCEPGJIK_01708 or FCEPGJIK_03316 | -
ECOAH3: 3-hydroxyacyl-CoA dehydratase (3-hydroxyoctanoyl-CoA) | (S)-3-hydroxyoctanoyl-CoA(4-) ⇌ water + trans-oct-2-enoyl-CoA(4-) | cytosol | 4.2.1.17, 4.2.1.74 | FCEPGJIK_03316 or FCEPGJIK_01708 | -
HACD8: 3-hydroxyacyl-CoA dehydrogenase (3-oxooctadecanoyl-CoA), peroxisomal | 3-oxooctadecanoyl-CoA(4-) + hydron + NADH(2-) ⇌ (3S)-3-hydroxyoctadecanoyl-CoA(4-) + NAD(1-) | cytosol | 1.1.1.35 | FCEPGJIK_01708 or FCEPGJIK_03316 | -
ACACT12: acetyl-CoA C-acyltransferase (tetradecanoyl-CoA) (r) | acetyl-CoA(4-) + myristoyl-CoA(4-) ⇌ 3-oxopalmitoyl-CoA(4-) + coenzyme A(4-) | cytosol | - | FCEPGJIK_03315 or FCEPGJIK_01709 | -
ACACT2r: acetyl-CoA C-acyltransferase (butanoyl-CoA) (r) | acetyl-CoA(4-) + butyryl-CoA(4-) ⇌ 3-oxohexanoyl-CoA(4-) + coenzyme A(4-) | cytosol | 2.3.1.16, 2.3.1.9 | FCEPGJIK_03315 or FCEPGJIK_01709 | -
ACACT3r: acetyl-CoA C-acyltransferase (hexanoyl-CoA) (r) | acetyl-CoA(4-) + hexanoyl-CoA(4-) ⇌ 3-oxooctanoyl-CoA(4-) + coenzyme A(4-) | cytosol | 2.3.1.9 | FCEPGJIK_03315 or FCEPGJIK_01709 | -
ACACT4r: acetyl-CoA C-acyltransferase (octanoyl-CoA) (r) | acetyl-CoA(4-) + octanoyl-CoA(4-) ⇌ 3-oxodecanoyl-CoA(4-) + coenzyme A(4-) | cytosol | 2.3.1.16, 2.3.1.9 | FCEPGJIK_03315 or FCEPGJIK_01709 | -
ACACT5r: acetyl-CoA C-acyltransferase (decanoyl-CoA) (r) | acetyl-CoA(4-) + decanoyl-CoA(4-) ⇌ 3-oxolauroyl-CoA(4-) + coenzyme A(4-) | cytosol | 2.3.1.9 | FCEPGJIK_01709 or FCEPGJIK_03315 | -
ACACT9: acetyl-CoA C-acyltransferase (dodecanoyl-CoA) (r) | acetyl-CoA(4-) + lauroyl-CoA(4-) ⇌ 3-oxotetradecanoyl-CoA(4-) + coenzyme A(4-) | cytosol | - | FCEPGJIK_03315 or FCEPGJIK_01709 | -
ACACT1r: acetyl-CoA C-acetyltransferase | 2 acetyl-CoA(4-) ⇌ acetoacetyl-CoA(4-) + coenzyme A(4-) | cytosol | 2.3.1.9 | FCEPGJIK_03439 or FCEPGJIK_03315 or FCEPGJIK_01709 | -
ACACT8r: acetyl-CoA acyltransferase (hexadecanoyl-CoA), (r) | 3-oxooctadecanoyl-CoA(4-) + coenzyme A(4-) ⇌ acetyl-CoA(4-) + palmitoyl-CoA(4-) | cytosol | - | FCEPGJIK_03315 or FCEPGJIK_01709 | -
ACOXT: acetyl-CoA:oxalate CoA-transferase | acetyl-CoA(4-) + oxalate(2-) ⇌ acetate + oxalyl-CoA(5-) | cytosol | - | FCEPGJIK_03267 | -

Genes: FCEPGJIK_03316, FCEPGJIK_01708, FCEPGJIK_03342, FCEPGJIK_02347, FCEPGJIK_02346, FCEPGJIK_00882, FCEPGJIK_03315, FCEPGJIK_01709, FCEPGJIK_03439, FCEPGJIK_03267